Model Exported from COBRA Toolbox (emilpaulitz/PCM): MetaCyc:stachyose degradation
Organism: an organism or community that the file does not name
4 reactions and 7 genes.

reaction | equation | compartment | EC | gene rule | PMID
UGE_h: UDPG epimerase | UDP-Glucose ⇌ UDP-alpha-D-galactose | chloroplast | 5.1.3.2 | LOC116261979 | -
R00955: UDP-glucose:alpha-D-galactose-1-phosphate uridylyltransferase | UDP-Glucose + alpha-D-Galactose 1-phosphate ⇌ UDP-alpha-D-galactose + 2 H+, proton + Glucose 1-phosphate | chloroplast | 2.7.7.12 | - | -
R00502: UTP:alpha-D-galactose-1-phosphate uridylyltransferase | Uridine triphosphate + alpha-D-Galactose 1-phosphate ⇌ Diphosphate, Pyrophosphate + UDP-alpha-D-galactose + H+, proton | chloroplast | 2.7.7.10, 2.7.7.64 | Potri.002G077400 or Potri.005G183200 or Potri.019G034400 or Potri.006G233200 | -
R01092: ATP:alpha-D-galactose 1-phosphotransferase | Adenosine 5-triphosphate + H+, proton + alpha-D-Galactose ⇌ Adenosine 5-diphosphate + alpha-D-Galactose 1-phosphate | chloroplast | 2.7.1.6 | Potri.008G102800 or Potri.010G148100 | -